ABC transporters - Neisseria meningitidis G2136 (serogroup B)
KEGG pathway nmd02010
Organism: Neisseria meningitidis G2136 (serogroup B) (Prokaryotes > Bacteria > Betaproteobacteria > Neisseria)
Projected from a reference pathway through KEGG orthologs, so not all of it need apply to this organism.
Only part of this genome's gene assignments is listed here.
Class: Environmental Information Processing > Membrane transport

The ATP-binding cassette (ABC) transporters form one of the largest known protein families, and are widespread in bacteria, archaea, and eukaryotes. They couple ATP hydrolysis to active transport of a wide variety of substrates such as ions, sugars, lipids, sterols, peptides, proteins, and drugs. The structure of a prokaryotic ABC transporter usually consists of three components; typically two integral membrane proteins each having six transmembrane segments, two peripheral proteins that bind and hydrolyze ATP, and a periplasmic (or lipoprotein) substrate-binding protein. Many of the genes for the three components form operons as in fact observed in many bacterial and archaeal genomes. On the other hand, in a typical eukaryotic ABC transporter, the membrane spanning protein and the ATP-binding protein are fused, forming a multi-domain protein with the membrane-spanning domain (MSD) and the nucleotide-binding domain (NBD).

Interactions and regulation (reference wiring, genes placed by orthology):
* Sulfate/Thiosulfate is linked to the complex of NMBG2136_0817 [cysA] + cysW + cysT + NMBG2136_0997 [cysP] (relation type not given).
* Capsular polysaccharide is linked to the complex of NMBG2136_0070 [kpsM] + NMBG2136_0069 [kpsT] + NMBG2136_0071 [kpsE] (relation type not given).
* Thiamine is linked to the complex of NMBG2136_1944 [thiQ] + NMBG2136_0041 [thiB] (relation type not given).
* Fe3+ is linked to the complex of NMBG2136_0571 [afuC] + NMBG2136_0572 [afuB] + NMBG2136_0573 [afuA] (relation type not given).
* L-Cystine is linked to the complex of NMBG2136_0739 [tcyC] + NMBG2136_0738 [tcyB] + NMBG2136_0737 [tcyA] (relation type not given).
* Lipoprotein is linked to the complex of lolD + NMBG2136_1114 [lolC_E_F] (relation type not given).
* Putrescine is linked to the complex of NMBG2136_0551 [potI] + NMBG2136_0549 [potG] + NMBG2136_0562 [potF]/NMBG2136_1473 [potF]/NMBG2136_1638 [potF] + NMBG2136_0550 [potH] (relation type not given).
* Lipopolysaccharide is linked to the complex of NMBG2136_1744 [lptB] + NMBG2136_1442 [lptG] + NMBG2136_1441 [lptF] (relation type not given).
* D-Methionine is linked to the complex of NMBG2136_1837 [metN] + NMBG2136_1836 [metI] + NMBG2136_1835 [metQ] (relation type not given).
* Phospholipid is linked to the complex of NMBG2136_1855 [mlaF] + NMBG2136_1854 [mlaE] + NMBG2136_1852 [mlaC] + NMBG2136_1853 [mlaD] + NMBG2136_1851 [mlaB] (relation type not given).

Genes:
* NMBG2136_0571: iron(III) ABC transporter, ATP-binding protein [K02010; EC 7.2.2.7]
* NMBG2136_0572: iron(III) ABC transporter, permease protein [K02011]
* NMBG2136_0573: iron(III) ABC transporter, periplasmic iron(III)-binding protein [K02012]
* NMBG2136_0817: sulfate ABC transporter, ATP-binding protein [K02045; EC 7.3.2.3]
* cysT (NMBG2136_0819): sulfate ABC transporter, permease protein CysT [K02046]
* cysW (NMBG2136_0818): sulfate ABC transporter, permease protein CysW [K02047]
* NMBG2136_0997: sulfate ABC transporter, periplasmic sulfate-binding protein [K02048]
* NMBG2136_1944: ABC transporter, ATP-binding protein [K02062; EC 7.6.2.15]
* NMBG2136_0041: ABC transporter, periplasmic substrate-binding protein, ThiB family [K02064]
* NMBG2136_1855: ABC transporter, ATP-binding protein [K02065]
* NMBG2136_1854: putative membrane protein [K02066]
* NMBG2136_1853: mce family protein [K02067]
* NMBG2136_1837: D-methionine ABC transporter, ATP-binding protein [K02071]
* NMBG2136_1836: D-methionine ABC transporter, permease protein [K02072]
* NMBG2136_1835: D-methionine ABC transporter, periplasmic D-methionine-binding protein [K02073]
* NMBG2136_0737: L-cystine ABC transporter, periplasmic L-cystine-binding protein [K02424]
* NMBG2136_1049: Inner membrane ABC transporter ATP-binding protein yddA [K02471]
* NMBG2136_0485: macrolide export ATP-binding/permease protein MacB [K05685; EC 7.6.2.-]
* NMBG2136_1744: lipopolysaccharide ABC transporter, ATP-binding protein [K06861; EC 7.5.2.5]
* NMBG2136_1441: putative permease, YjgP/YjgQ family [K07091]
* NMBG2136_1851: conserved hypothetical protein [K07122]
* NMBG2136_1852: toluene tolerance family protein [K07323]
* NMBG2136_0070: capsule polysaccharide export inner-membrane protein CtrC [K09688]
* NMBG2136_0069: capsule polysaccharide export ATP-binding protein CtrD [K09689; EC 7.6.2.12]
* NMBG2136_1114: lipoprotein releasing system, transmembrane protein, LolC/E family [K09808]
* lolD (NMBG2136_1113): lipoprotein releasing system, ATP-binding protein [K09810; EC 7.6.2.-]
* ftsX (NMBG2136_0008): cell division protein FtsX [K09811]
* ftsE (NMBG2136_0007): cell division ATP-binding protein FtsE [K09812]
* NMBG2136_0738: L-cystine ABC transporter, permease protein [K10009]
* NMBG2136_0739: L-cystine ABC transporter, ATP-binding protein [K10010; EC 7.4.2.1]
* NMBG2136_0071: capsule polysaccharide export inner-membrane protein CtrB [K10107]
* NMBG2136_1297: type I secretion system ATPase [K11004]
* NMBG2136_0562: putative putrescene ABC transporter, periplasmic putrescine-binding protein [K11073]
* NMBG2136_1473: putative putrescene ABC transporter, periplasmic putrescine-binding protein [K11073]
* NMBG2136_1638: putative putrescene ABC transporter, periplasmic putrescine-binding protein [K11073]
* NMBG2136_0551: putrescine ABC transporter, permease protein PotI [K11074]
* NMBG2136_0550: putrescine ABC transporter, permease protein PotH [K11075]
* NMBG2136_0549: putrescine ABC transporter, ATP-binding protein PotG [K11076; EC 7.6.2.16]
* msbA (NMBG2136_0300): lipid A export permease/ATP-binding protein MsbA [K11085; EC 7.5.2.6]
* NMBG2136_1442: putative permease, YjgP/YjgQ family [K11720]
* NMBG2136_0886: peptidase, C39 family [K13409]
* NMBG2136_0264: ABC transporter, permease/ATP-binding protein [K18893]
